Phosphatidylcholine Biosynthesis PC(18:4(6Z,9Z,12Z,15Z)/18:3(6Z,9Z,12Z)) (SMP0150193)

Organism: Bos taurus
Category: Metabolite Pathway / Metabolic
Propagated by homology from SMP0014543

Summary:
Phosphatidylcholines (PC) are a class of phospholipids that incorporate a phosphocholine headgroup into a diacylglycerol backbone. They are the most abundant phospholipid in eukaryotic cell membranes and has both structural and signalling roles. In eukaryotes, there exist two phosphatidylcholine biosynthesis pathways: the Kennedy pathway and the methylation pathway. The Kennedy pathway begins with the direct phosphorylation of free choline into phosphocholine followed by conversion into CDP-choline and subsequently phosphatidylcholine. It is the major synthesis route in animals. The methylation pathway involves the 3 successive methylations of phosphatidylethanolamine to form phosphatidylcholine. The first reaction of the Kennedy pathway involves the cytosol-localized enzyme choline/ethanolamine kinase catalyzing the conversion of choline into phosphocholine. Second, choline-phosphate cytidylyltransferase, localized to the endoplasmic reticulum membrane, catalyzes the conversion of phosphocholine to CDP-choline. Last, choline/ethanolaminephosphotransferase catalyzes phosphatidylcholine biosynthesis from CDP-choline. It requires either magnesium or manganese ions as cofactors. A parallel Kennedy pathway forms phosphatidylethanolamine from ethanolamine - the only difference being a different enzyme, ethanolamine-phosphate cytidylyltransferase, catalyzing the second step. Phosphatidylethanolamine is also synthesized from phosphatidylserine in the mitochondrial membrane by phosphatidylserine decarboxylase. Phosphatidylethanolamine funnels into the methylation pathway in which phosphatidylethanolamine N-methyltransferase (PEMT) then catalyzes three sequential N-methylation steps to convert phosphatidylethanolamine to phosphatidylcholine. PEMT uses S-adenosyl-L-methionine as a methyl donor.

Reactions among these elements:
1. Ethanolamine + Adenosine triphosphate => O-Phosphoethanolamine + Adenosine diphosphate + Hydrogen Ion; catalysed by Choline/ethanolamine kinase
2. Cytidine triphosphate + O-Phosphoethanolamine => Pyrophosphate + CDP-ethanolamine; catalysed by Ethanolamine-phosphate cytidylyltransferase (PCYT2)
3. CDP-ethanolamine + DG(18:4(6Z,9Z,12Z,15Z)/18:3(6Z,9Z,12Z)/0:0) => Cytidine monophosphate + PE(18:4(6Z,9Z,12Z,15Z)/18:3(6Z,9Z,12Z)); catalysed by Choline/ethanolaminephosphotransferase
4. S-Adenosylmethionine + PE(18:4(6Z,9Z,12Z,15Z)/18:3(6Z,9Z,12Z)) => S-Adenosylhomocysteine + PE-NMe(18:4(6Z,9Z,12Z,15Z)/18:3(6Z,9Z,12Z)); catalysed by Phosphatidylethanolamine N-methyltransferase
5. PE-NMe(18:4(6Z,9Z,12Z,15Z)/18:3(6Z,9Z,12Z)) + S-Adenosylmethionine => PE-NMe2(18:4(6Z,9Z,12Z,15Z)/18:3(6Z,9Z,12Z)) + S-Adenosylhomocysteine; catalysed by Phosphatidylethanolamine N-methyltransferase
6. S-Adenosylmethionine + PE-NMe2(18:4(6Z,9Z,12Z,15Z)/18:3(6Z,9Z,12Z)) => S-Adenosylhomocysteine + PC(18:4(6Z,9Z,12Z,15Z)/18:3(6Z,9Z,12Z)); catalysed by Phosphatidylethanolamine N-methyltransferase
7. Choline + Adenosine triphosphate => Phosphorylcholine + Adenosine diphosphate; catalysed by Choline/ethanolamine kinase
8. Phosphorylcholine + Cytidine triphosphate + Hydrogen Ion => CDP-Choline + Pyrophosphate; catalysed by Choline-phosphate cytidylyltransferase (PCYT2)
9. CDP-Choline + DG(18:4(6Z,9Z,12Z,15Z)/18:3(6Z,9Z,12Z)/0:0) => Cytidine monophosphate + Hydrogen Ion + PC(18:4(6Z,9Z,12Z,15Z)/18:3(6Z,9Z,12Z)); catalysed by Choline/ethanolaminephosphotransferase
10. Phosphorylcholine => CDP-Choline; catalysed by Choline-phosphate cytidylyltransferase A (PCYT2)
11. PS(18:4(6Z,9Z,12Z,15Z)/18:3(6Z,9Z,12Z)) => PE(18:4(6Z,9Z,12Z,15Z)/18:3(6Z,9Z,12Z)) + Carbon dioxide; catalysed by Phosphatidylserine decarboxylase

Proteins:
Ethanolamine-phosphate cytidylyltransferase (PCYT2, Q5EA75); Phosphatidylethanolamine N-methyltransferase (PEMT, Q7YRH6); Choline-phosphate cytidylyltransferase; Choline/ethanolamine kinase; Choline/EthanolaminePhosphoTransferase

Genes in the diagram:
CHKA, CHPT1

Metabolites:
Adenosine diphosphate; Adenosine triphosphate; Carbon dioxide; CDP-Choline; CDP-ethanolamine; Choline; Cytidine monophosphate; Cytidine triphosphate; DG(18:4(6Z,9Z,12Z,15Z)/18:3(6Z,9Z,12Z)/0:0); Ethanolamine; Hydrogen Ion; O-Phosphoethanolamine; PC(18:4(6Z,9Z,12Z,15Z)/18:3(6Z,9Z,12Z)); PE(18:4(6Z,9Z,12Z,15Z)/18:3(6Z,9Z,12Z)); PE-NMe(18:4(6Z,9Z,12Z,15Z)/18:3(6Z,9Z,12Z)); PE-NMe2(18:4(6Z,9Z,12Z,15Z)/18:3(6Z,9Z,12Z)); Phosphorylcholine; PS(18:4(6Z,9Z,12Z,15Z)/18:3(6Z,9Z,12Z)); Pyrophosphate; S-Adenosylhomocysteine; S-Adenosylmethionine

References:
PMID 16305752, PMID 19393038, PMID 6859873